SRR9219985.asm1 (Gibbons-Lab/2021_microbiome_course_data): PHAs Metabolism
Organism: an organism or community that the file does not name
73 reactions and 3 genes.
The model file names no subsystems; reactions are grouped by the subsystem or pathway that their identifiers have in BiGG, VMH, KEGG or MetaCyc, so a group may be only a fragment of its pathway.

reaction | equation | compartment | EC | gene rule | PMID
3 Hydroxyacyl ACPCoA Transacylase | (R)-3-Hydroxyoctanoyl-[acyl-carrier protein] + Coenzyme A <-> Acyl carrier protein + (R)-Hydroxyoctanoyl-CoA | cytosol | - | - | -
R hydroxy acyl CoA thioesterase  C80 | (R)-Hydroxyoctanoyl-CoA + H2O -> 3 hydroxyoctanoic acid + Coenzyme A + H+ | cytosol | - | k141_48_40 | -
R 3 Hydroxyacid Acyl CoA Synthetase  C80 | 3 hydroxyoctanoic acid + ATP + Coenzyme A -> (R)-Hydroxyoctanoyl-CoA + AMP + Diphosphate | cytosol | - | k141_210_189 | -
3R  3 Hydroxyacyl CoANADP oxidoreductase | 3-Oxooctanoyl-CoA + H+ + Nicotinamide adenine dinucleotide phosphate - reduced <-> (R)-Hydroxyoctanoyl-CoA + Nicotinamide adenine dinucleotide phosphate | cytosol | 1.1.1.36 | k141_276_68 | -
R 3 Hydroxyacid Acyl CoA Synthetase  C40 | ATP + (R)-3-Hydroxybutanoate + Coenzyme A -> (R)-3-Hydroxybutyryl-CoA + AMP + Diphosphate | cytosol | - | k141_210_189 | -
3 Hydroxy 4 Acetylthiobutanoyl CoA Hydrolase | 3 Hydroxy 4 acetylthiobutanyl CoA + H2O -> 3 Hydroxy 4 acetylthiobutanoic acid + Coenzyme A + H+ | cytosol | - | k141_48_40 | -
3R  3 Hydroxyacyl CoANADP oxidoreductase | 3-Oxodecanoyl-CoA + H+ + Nicotinamide adenine dinucleotide phosphate - reduced <-> (R)-Hydroxydecanoyl-CoA + Nicotinamide adenine dinucleotide phosphate | cytosol | 1.1.1.36 | k141_276_68 | -
R hydroxy acyl CoA thioesterase  C100 | (R)-Hydroxydecanoyl-CoA + H2O -> 3 hydroxydecanoic acid + Coenzyme A + H+ | cytosol | - | k141_48_40 | -
R 3 Hydroxyacid Acyl CoA Synthetase  C100 | 3 hydroxydecanoic acid + ATP + Coenzyme A -> (R)-Hydroxydecanoyl-CoA + AMP + Diphosphate | cytosol | - | k141_210_189 | -
3R  3 Hydroxyacyl CoANADP oxidoreductase | 3 oxo 4Z decenoyl CoA + H+ + Nicotinamide adenine dinucleotide phosphate - reduced <-> 3 Hydroxy 4Z decenoyl CoA + Nicotinamide adenine dinucleotide phosphate | cytosol | - | k141_276_68 | -
3 hydroxyacyl Coa dehydratase   R  3 hydroxy  4Z  decenyl CoA | 3 Hydroxy 4Z decenoyl CoA <-> 2 trans 4 cis decadienoyl CoA + H2O | cytosol | - | - | -
R hydroxy phenyl acyl CoA thioesterase  C101 | 3 Hydroxy 4Z decenoyl CoA + H2O -> 3 Hydroxy 4Z decenic acid + Coenzyme A + H+ | cytosol | - | k141_48_40 | -
R 3 Hydroxyacid Acyl CoA Synthetase  C101 | 3 Hydroxy 4Z decenic acid + ATP + Coenzyme A -> 3 Hydroxy 4Z decenoyl CoA + AMP + Diphosphate | cytosol | - | k141_210_189 | -
R  Hydroxyacyl CoANADP oxidoreductase | 3-Oxododecanoyl-CoA + H+ + Nicotinamide adenine dinucleotide phosphate - reduced <-> (R)-3-Hydroxydodecanoyl-CoA + Nicotinamide adenine dinucleotide phosphate | cytosol | - | k141_276_68 | -
R hydroxy acyl CoA thioesterase  C120 | (R)-3-Hydroxydodecanoyl-CoA + H2O -> 3 Hydroxydodecanoic acid + Coenzyme A + H+ | cytosol | - | k141_48_40 | -
R 3 Hydroxyacid Acyl CoA Synthetase  C120 | 3 Hydroxydodecanoic acid + ATP + Coenzyme A -> (R)-3-Hydroxydodecanoyl-CoA + AMP + Diphosphate | cytosol | - | k141_210_189 | -
R  Hydroxyacyl CoANADP oxidoreductase | 3 oxo 5Z dodedecenyl CoA + H+ + Nicotinamide adenine dinucleotide phosphate - reduced <-> (R)-Hydroxydodecanoyl-5-en-CoA + Nicotinamide adenine dinucleotide phosphate | cytosol | - | k141_276_68 | -
R hydroxy acyl CoA thioesterase  C121 | (R)-Hydroxydodecanoyl-5-en-CoA + H2O -> 3 Hydroxydodecanoic 5 en acid + Coenzyme A + H+ | cytosol | - | k141_48_40 | -
R 3 Hydroxyacid Acyl CoA Synthetase  C121 | 3 Hydroxydodecanoic 5 en acid + ATP + Coenzyme A -> (R)-Hydroxydodecanoyl-5-en-CoA + AMP + Diphosphate | cytosol | - | k141_210_189 | -
R  Hydroxyacyl CoANADP oxidoreductase | 3 oxo 6Z dodedecenyl CoA + H+ + Nicotinamide adenine dinucleotide phosphate - reduced <-> 3 hydroxy 6Z dodedecenyl CoA + Nicotinamide adenine dinucleotide phosphate | cytosol | - | k141_276_68 | -
R hydroxy acyl CoA thioesterase  C121d6 | 3 hydroxy 6Z dodedecenyl CoA + H2O -> 3 Hydroxydodecanoic 6 en acid + Coenzyme A + H+ | cytosol | - | k141_48_40 | -
R 3 Hydroxyacid Acyl CoA Synthetase  C121d6 | 3 Hydroxydodecanoic 6 en acid + ATP + Coenzyme A -> 3 hydroxy 6Z dodedecenyl CoA + AMP + Diphosphate | cytosol | - | k141_210_189 | -
3R  3 Hydroxyacyl CoANADP oxidoreductase | 3-Oxotetradecanoyl-CoA + H+ + Nicotinamide adenine dinucleotide phosphate - reduced <-> (R)-3-hydroxytetradecanoyl-coa + Nicotinamide adenine dinucleotide phosphate | cytosol | 1.1.1.36 | k141_276_68 | -
R hydroxy acyl CoA thioesterase  C140 | (R)-3-hydroxytetradecanoyl-coa + H2O -> 3 Hydroxytetradecanoic acid + Coenzyme A + H+ | cytosol | - | k141_48_40 | -
R 3 Hydroxyacid Acyl CoA Synthetase  C140 | 3 Hydroxytetradecanoic acid + ATP + Coenzyme A -> (R)-3-hydroxytetradecanoyl-coa + AMP + Diphosphate | cytosol | - | k141_210_189 | -
R  Hydroxyacyl CoANADP oxidoreductase | 3 oxo 5Z tetradecenyl CoA + H+ + Nicotinamide adenine dinucleotide phosphate - reduced <-> 3 hydroxy 5Z tetradecenyl CoA + Nicotinamide adenine dinucleotide phosphate | cytosol | - | k141_276_68 | -
R hydroxy acyl CoA thioesterase  C141 | 3 hydroxy 5Z tetradecenyl CoA + H2O -> 3 hydroxy 5Z tetradecenic acid + Coenzyme A + H+ | cytosol | - | k141_48_40 | -
R 3 Hydroxyacid Acyl CoA Synthetase  C141 | 3 hydroxy 5Z tetradecenic acid + ATP + Coenzyme A -> 3 hydroxy 5Z tetradecenyl CoA + AMP + Diphosphate | cytosol | - | k141_210_189 | -
R  Hydroxyacyl CoANADP oxidoreductase | 3 oxo 7Z tetradecenyl CoA + H+ + Nicotinamide adenine dinucleotide phosphate - reduced <-> (R)-3-hydroxy-cis-myristol-7-eoyl-CoA + Nicotinamide adenine dinucleotide phosphate | cytosol | - | k141_276_68 | -
R hydroxy acyl CoA thioesterase  C141 | (R)-3-hydroxy-cis-myristol-7-eoyl-CoA + H2O -> 3 hydroxy cis myristol 7 en + Coenzyme A + H+ | cytosol | - | k141_48_40 | -
R 3 Hydroxyacid Acyl CoA Synthetase  C141 | 3 hydroxy cis myristol 7 en + ATP + Coenzyme A -> (R)-3-hydroxy-cis-myristol-7-eoyl-CoA + AMP + Diphosphate | cytosol | - | k141_210_189 | -
R  Hydroxyacyl CoANADP oxidoreductase | 3 oxo 5Z 8Z tetradec dienyl CoA + H+ + Nicotinamide adenine dinucleotide phosphate - reduced <-> 3 hydroxy 5Z 8Z tetradecedienyl CoA + Nicotinamide adenine dinucleotide phosphate | cytosol | - | k141_276_68 | -
R hydroxy acyl CoA thioesterase  C142 | 3 hydroxy 5Z 8Z tetradecedienyl CoA + H2O -> 3 hydroxy 5Z 8Z tetradecedienic acid + Coenzyme A + H+ | cytosol | - | k141_48_40 | -
R 3 Hydroxyacid Acyl CoA Synthetase  C142 | 3 hydroxy 5Z 8Z tetradecedienic acid + ATP + Coenzyme A -> 3 hydroxy 5Z 8Z tetradecedienyl CoA + AMP + Diphosphate | cytosol | - | k141_210_189 | -
3R  3 Hydroxyacyl CoANADP oxidoreductase | 3-Oxohexanoyl-CoA + H+ + Nicotinamide adenine dinucleotide phosphate - reduced <-> (R)-Hydroxyhexanoyl-CoA + Nicotinamide adenine dinucleotide phosphate | cytosol | 1.1.1.36 | k141_276_68 | -
R hydroxy acyl CoA thioesterase  C60 | (R)-Hydroxyhexanoyl-CoA + H2O -> 3 hydroxyhexanoic acid + Coenzyme A + H+ | cytosol | - | k141_48_40 | -
R 3 Hydroxyacid Acyl CoA Synthetase  C60 | 3 hydroxyhexanoic acid + ATP + Coenzyme A -> (R)-Hydroxyhexanoyl-CoA + AMP + Diphosphate | cytosol | - | k141_210_189 | -
3R  3 Hydroxyacyl CoANADP oxidoreductase | 3 oxoheptanoyl CoA + H+ + Nicotinamide adenine dinucleotide phosphate - reduced <-> 3 Hydroxyheptanoyl CoA + Nicotinamide adenine dinucleotide phosphate | cytosol | - | k141_276_68 | -
R hydroxy acyl CoA thioesterase  C70 | 3 Hydroxyheptanoyl CoA + H2O -> 3 hydroxyheptanoic acid + Coenzyme A + H+ | cytosol | - | k141_48_40 | -
R 3 Hydroxyacid Acyl CoA Synthetase  C70 | 3 hydroxyheptanoic acid + ATP + Coenzyme A -> 3 Hydroxyheptanoyl CoA + AMP + Diphosphate | cytosol | - | k141_210_189 | -
3R  3 Hydroxyacyl CoANADP oxidoreductase | 3 Oxononanoyl CoA + H+ + Nicotinamide adenine dinucleotide phosphate - reduced <-> 3 Hydroxynonanoyl CoA + Nicotinamide adenine dinucleotide phosphate | cytosol | - | k141_276_68 | -
R hydroxy acyl CoA thioesterase  C90 | 3 Hydroxynonanoyl CoA + H2O -> 3 hydroxynonanoic acid + Coenzyme A + H+ | cytosol | - | k141_48_40 | -
R 3 Hydroxyacid Acyl CoA Synthetase  C90 | 3 hydroxynonanoic acid + ATP + Coenzyme A -> 3 Hydroxynonanoyl CoA + AMP + Diphosphate | cytosol | - | k141_210_189 | -
R  Hydroxyacyl CoANADP oxidoreductase | 3 Oxophenyldecanoyl CoA + H+ + Nicotinamide adenine dinucleotide phosphate - reduced <-> 3 Hydroxyphenyldecanoyl CoA + Nicotinamide adenine dinucleotide phosphate | cytosol | - | k141_276_68 | -
R hydroxy phenyl acyl CoA thioesterase  Phenyl C100 | 3 Hydroxyphenyldecanoyl CoA + H2O -> 3 Hydroxy 10 phenyldecanoic acid + Coenzyme A + H+ | cytosol | - | k141_48_40 | -
R 3 Hydroxyacid Acyl CoA Synthetase  Phenyl C100 | 3 Hydroxy 10 phenyldecanoic acid + ATP + Coenzyme A -> 3 Hydroxyphenyldecanoyl CoA + AMP + Diphosphate | cytosol | - | k141_210_189 | -
R  Hydroxyacyl CoANADP oxidoreductase | 3 Oxophenylbutanoyl CoA + H+ + Nicotinamide adenine dinucleotide phosphate - reduced <-> 3 Hydroxyphenylbutanoyl CoA + Nicotinamide adenine dinucleotide phosphate | cytosol | - | k141_276_68 | -
R hydroxy phenyl acyl CoA thioesterase  Phenyl C40 | 3 Hydroxyphenylbutanoyl CoA + H2O -> 3 Hydroxyphenylbutanoic acid + Coenzyme A + H+ | cytosol | - | k141_48_40 | -
R 3 Hydroxyacid Acyl CoA Synthetase  Phenyl C40 | 3 Hydroxyphenylbutanoic acid + ATP + Coenzyme A -> 3 Hydroxyphenylbutanoyl CoA + AMP + Diphosphate | cytosol | - | k141_210_189 | -
R  Hydroxyacyl CoANADP oxidoreductase | 3 Oxophenylpentanoyl CoA + H+ + Nicotinamide adenine dinucleotide phosphate - reduced <-> 3 Hydroxyphenylpentanoyl CoA + Nicotinamide adenine dinucleotide phosphate | cytosol | - | k141_276_68 | -
R hydroxy phenyl acyl CoA thioesterase  Phenyl C50 | 3 Hydroxyphenylpentanoyl CoA + H2O -> 3 Hydroxy 5 phenylpentanoic acic + Coenzyme A + H+ | cytosol | - | k141_48_40 | -
R 3 Hydroxyacid Acyl CoA Synthetase  Phenyl C50 | 3 Hydroxy 5 phenylpentanoic acic + ATP + Coenzyme A -> 3 Hydroxyphenylpentanoyl CoA + AMP + Diphosphate | cytosol | - | k141_210_189 | -
R  Hydroxyacyl CoANADP oxidoreductase | 3 Oxophenylhexanoyl CoA + H+ + Nicotinamide adenine dinucleotide phosphate - reduced <-> 3 Hydroxyphenylhexanoyl CoA + Nicotinamide adenine dinucleotide phosphate | cytosol | - | k141_276_68 | -
R hydroxy phenyl acyl CoA thioesterase  Phenyl C60 | 3 Hydroxyphenylhexanoyl CoA + H2O -> 3 Hydroxy 6 phenylhexanoic acid + Coenzyme A + H+ | cytosol | - | k141_48_40 | -
R 3 Hydroxyacid Acyl CoA Synthetase  Phenyl C60 | 3 Hydroxy 6 phenylhexanoic acid + ATP + Coenzyme A -> 3 Hydroxyphenylhexanoyl CoA + AMP + Diphosphate | cytosol | - | k141_210_189 | -
R  Hydroxyacyl CoANADP oxidoreductase | 3 Oxophenylheptanoyl CoA + H+ + Nicotinamide adenine dinucleotide phosphate - reduced <-> 3 Hydroxyphenylheptanoyl CoA + Nicotinamide adenine dinucleotide phosphate | cytosol | - | k141_276_68 | -
R hydroxy phenyl acyl CoA thioesterase  Phenyl C70 | 3 Hydroxyphenylheptanoyl CoA + H2O -> 3 Hydroxy 7 phenylheptanoic acid + Coenzyme A + H+ | cytosol | - | k141_48_40 | -
R 3 Hydroxyacid Acyl CoA Synthetase  Phenyl C70 | 3 Hydroxy 7 phenylheptanoic acid + ATP + Coenzyme A -> 3 Hydroxyphenylheptanoyl CoA + AMP + Diphosphate | cytosol | - | k141_210_189 | -
R  Hydroxyacyl CoANADP oxidoreductase | 3 Oxophenyloctanoyl CoA + H+ + Nicotinamide adenine dinucleotide phosphate - reduced <-> 3 Hydroxyphenyloctanoyl CoA + Nicotinamide adenine dinucleotide phosphate | cytosol | - | k141_276_68 | -
R hydroxy phenyl acyl CoA thioesterase  Phenyl C80 | 3 Hydroxyphenyloctanoyl CoA + H2O -> 3 Hydroxy 8 phenyloctanoic acid + Coenzyme A + H+ | cytosol | - | k141_48_40 | -
R 3 Hydroxyacid Acyl CoA Synthetase  Phenyl C80 | 3 Hydroxy 8 phenyloctanoic acid + ATP + Coenzyme A -> 3 Hydroxyphenyloctanoyl CoA + AMP + Diphosphate | cytosol | - | k141_210_189 | -
R  Hydroxyacyl CoANADP oxidoreductase | 3 Oxophenylnonanoyl CoA + H+ + Nicotinamide adenine dinucleotide phosphate - reduced <-> 3 Hydroxyphenylnonanoyl CoA + Nicotinamide adenine dinucleotide phosphate | cytosol | - | k141_276_68 | -
R hydroxy phenyl acyl CoA thioesterase  Phenyl C90 | 3 Hydroxyphenylnonanoyl CoA + H2O -> 3 Hydroxy 9 phenylnonanoic acid + Coenzyme A + H+ | cytosol | - | k141_48_40 | -
R 3 Hydroxyacid Acyl CoA Synthetase  Phenyl C90 | 3 Hydroxy 9 phenylnonanoic acid + ATP + Coenzyme A -> 3 Hydroxyphenylnonanoyl CoA + AMP + Diphosphate | cytosol | - | k141_210_189 | -
R  Hydroxyacyl CoANADP oxidoreductase | 3 Oxo 6 acetylthiohexanoyl CoA + H+ + Nicotinamide adenine dinucleotide phosphate - reduced <-> 3 Hydroxy 6 acetylthiohexanoyl CoA + Nicotinamide adenine dinucleotide phosphate | cytosol | - | k141_276_68 | -
R hydroxy acetylthio acyl CoA thioesterase  Acetylthio C60 | 3 Hydroxy 6 acetylthiohexanoyl CoA + H2O -> 3 Hydroxy 6acetylthiohexanoic acid + Coenzyme A + H+ | cytosol | - | k141_48_40 | -
R 3 Hydroxyacid Acyl CoA Synthetase  Acetylthio C60 | 3 Hydroxy 6acetylthiohexanoic acid + ATP + Coenzyme A -> 3 Hydroxy 6 acetylthiohexanoyl CoA + AMP + Diphosphate | cytosol | - | k141_210_189 | -
R 3 Hydroxyacid Acyl CoA Synthetase  C160 | 3 Hydroxyhexadecanoic acid + ATP + Coenzyme A -> 3 Hydroxyhexadecanoyl CoA + AMP + Diphosphate | cytosol | - | k141_210_189 | -
R hydroxy acyl CoA thioesterase  C160 | 3 Hydroxyhexadecanoyl CoA + H2O -> 3 Hydroxyhexadecanoic acid + Coenzyme A + H+ | cytosol | - | k141_48_40 | -
R 3 Hydroxyacid Acyl CoA Synthetase  C50 | 3 Hydroxypentanoic acid + ATP + Coenzyme A -> 3 Hydroxpypentoyl CoA + AMP + Diphosphate | cytosol | - | k141_210_189 | -
R hydroxy acyl CoA thioesterase  C50 | 3 Hydroxpypentoyl CoA + H2O -> 3 Hydroxypentanoic acid + Coenzyme A + H+ | cytosol | - | k141_48_40 | -
R 3 Hydroxyacid Acyl CoA Synthetase  Acetylthio C40 | 3 Hydroxy 4 acetylthiobutanoic acid + ATP + Coenzyme A -> 3 Hydroxy 4 acetylthiobutanyl CoA + AMP + Diphosphate | cytosol | - | k141_210_189 | -
R hydroxy acetylthio acyl CoA thioesterase  Acetylthio C40 | 3 Hydroxy 4 acetylthiobutanyl CoA + H2O -> 3 Hydroxy 4 acetylthiobutanoic acid + Coenzyme A + H+ | cytosol | - | k141_48_40 | -

Genes: k141_210_189, k141_48_40, k141_276_68